7120_Two-cell_model (extrevaro/CYANICA): Inositol biosynthesis
Organism: an organism or community that the file does not name
4 reactions and 3 genes.

1. 1D-myo-inositol-3-phosphate lyase (isomerizing) (R07324), EC 5.5.1.4
   D-Glucose 6-phosphate => 1D-myo-Inositol 3-phosphate  (vegetative cell cytoplasm)
   Genes: all5196

2. 1D-myo-Inositol 3-phosphate phosphahydrolase (R01187), EC 3.1.3.25
   H2O + 1D-myo-Inositol 3-phosphate => Pi + myo-Inositol  (vegetative cell cytoplasm)
   Genes: all2917 or all4461

3. R07324 (hR07324), EC 5.5.1.4
   D-Glucose 6-phosphate => 1D-myo-Inositol 3-phosphate  (heterocyst cytoplasm)
   Genes: all5196

4. R01187 (hR01187), EC 3.1.3.25
   H2O + 1D-myo-Inositol 3-phosphate => Pi + myo-Inositol  (heterocyst cytoplasm)
   Genes: all2917 or all4461

Genes: all2917, all4461, all5196